One subsystem of Path2Models BMID000000142589, a genome-scale metabolic model of Streptococcus dysgalactiae subsp. equisimilis AC-2713: 7 reactions and 10 genes.
The model assigns no subsystems; reactions are grouped by the KEGG pathway of their KEGG reaction, so a group may be only a fragment of its pathway. Arrows are two-way because the pipeline did not curate directions.

reaction | equation | compartment | EC | gene rule | PMID
Acetyl-CoA:acetyl-CoA C-acetyltransferase | CoA + acetoacetyl-CoA(4-) <=> 2 acetyl-CoA(4-) | intracellular | 2.3.1.16, 2.3.1.9 | SDSE_0591 or SDSE_1795 | -
acetyl-CoA:oxaloacetate C-acetyltransferase (thioester-hydrolysing) | H2O + acetyl-CoA(4-) + oxaloacetate <=> H(+) + CoA + citrate | intracellular | 2.3.3.1, 2.3.3.3, 4.1.3.7 | SDSE_1014 or SDSE_1015 or SDSE_1016 | -
L-Glutamate:ammonia ligase (ADP-forming) | H(+) + L-glutamine zwitterion + ADP + phosphate <=> NH4(+) + ATP + L-glutamate | intracellular | 6.3.1.2 | SDSE_2019 | -
4-hydroxy-2-oxoglutarate glyoxylate-lyase (pyruvate-forming) | pyruvate + glyoxylate <=> 4-hydroxy-2-oxoglutarate(2-) | intracellular | 4.1.1.3, 4.1.2.14, 4.1.3.16 | SDSE_0693 or SDSE_1443 | -
2-Phosphoglycolate phosphohydrolase | H2O + 2-phosphonatoglycolate(3-) <=> glycolate + phosphate | intracellular | 3.1.3.18 | SDSE_2264 | -
5,10-Methylenetetrahydrofolate:glycine hydroxymethyltransferase | (6R)-5,10-methylenetetrahydrofolate + H2O + glycine <=> L-serine + (6S)-5,6,7,8-tetrahydrofolate | intracellular | 2.1.2.1 | SDSE_0941 | -
L-Serine:glyoxylate aminotransferase | L-serine + glyoxylate <=> glycine + 3-hydroxypyruvate | intracellular | 2.6.1.45 | SDSE_0941 | -

Subsystem: Glyoxylate and dicarboxylate metabolism